Rectum.out.p_ctg.gfa.seq.fa.len.circular.fa.090 (ParkinsonLab/ChickenGIT_modeling): toluene degradation to benzoate
Organism: an organism or community that the file does not name
8 reactions and 2 genes.

- H2O + NAD + p-Hydroxybenzaldehyde ⇌ 2 H+ + NADH + 4-Hydroxybenzoate in the cytosol. 4-hydroxybenzaldehyde:NAD+ oxidoreductase (EC 1.2.1.28), encoded by Rectum_out_p_ctg_gfa_seq_fa_len_circular_923390_924817. KEGG R01293; MetaNetX MNXR105209.
- H2O + NAD + Benzaldehyde ⇌ 2 H+ + NADH + Benzoate in the cytosol. Benzaldehyde:NAD+ oxidoreductase (EC 1.2.1.28), encoded by Rectum_out_p_ctg_gfa_seq_fa_len_circular_923390_924817. KEGG R01419, R01486; MetaNetX MNXR96365.
- NAD + 2-phenylethanol ⇌ H+ + NADH + alpha-Tolualdehyde in the cytosol. Phenylethylalcohol:NAD+ oxidoreductase (EC 1.1.1.1), encoded by Rectum_out_p_ctg_gfa_seq_fa_len_circular_477059_479638. KEGG R02611; MetaNetX MNXR95722.
- NAD + Tyrosol ⇌ H+ + NADH + 4-Hydroxyphenylacetaldehyde in the cytosol. 4-Hydroxyphenylethanol:NAD+ oxidoreductase (EC 1.1.1.1), encoded by Rectum_out_p_ctg_gfa_seq_fa_len_circular_477059_479638. KEGG R04304; MetaNetX MNXR108795.
- H2O + NADP + p-Tolualdehyde ⇌ 2 H+ + NADPH + Toluate in the cytosol. p-Methylbenzaldehyde:NADP+ oxidoreductase (EC 1.2.1.28), encoded by Rectum_out_p_ctg_gfa_seq_fa_len_circular_923390_924817. KEGG R05289; MetaNetX MNXR109459.
- H2O + NADP + o-Tolualdehyde ⇌ 2 H+ + NADPH + o-Toluate in the cytosol. rxn03934 (EC 1.2.1.28), encoded by Rectum_out_p_ctg_gfa_seq_fa_len_circular_923390_924817. KEGG R05663; MetaNetX MNXR109745.
- H2O + NADP + m-Tolualdehyde ⇌ 2 H+ + NADPH + m-toluate in the cytosol. rxn03935 (EC 1.2.1.28), encoded by Rectum_out_p_ctg_gfa_seq_fa_len_circular_923390_924817. KEGG R05664; MetaNetX MNXR109746.
- H2O + NAD + 3-Hydroxybenzaldehyde ⇌ 2 H+ + NADH + 3-Hydroxybenzoate in the cytosol. 3-hydroxybenzaldehyde:NAD+ oxidoreductase (EC 1.2.1.28), encoded by Rectum_out_p_ctg_gfa_seq_fa_len_circular_923390_924817. KEGG R07667; MetaNetX MNXR111262.